peptidoglycan maturation (meso-diaminopimelate containing) in an organism that the file does not name
Subsystem of halo_metacycmodel_50 (Halo-GEM), a genome-scale metabolic model of an organism that the file does not name. It holds 5 reactions and 7 genes.

reaction | equation | compartment | EC | gene rule | PMID
peptidoglycan DD-transpeptidase | CPD-17927 + CPD-17931 → a nascent peptidoglycan with D,D cross-links (meso-diaminopimelate containing) + D-alanine | system | 3.4.16.4 | g2676 | -
D-alanyl-D-alanine carboxypeptidase;peptidoglycan DD-carboxypeptidase | CPD-17927 + H2O → CPD-17926 + D-alanine | system | 3.4.16.4 | g2146 or g2676 or g3565 | -
murein transpeptidase | CPD-17926 + glycine → a nascent peptidoglycan with (L-alanyl-gamma-D-glutamyl-meso-2,6-diaminopimeloyl-glycine) tetrapeptide + D-alanine | system | - | g2863 or g2991 or g3577 or g3681 | -
L,D carboxypeptidase;L,D-carboxypeptidase;L, D carboxypeptidase | CPD-17926 + H2O → a nascent peptidoglycan with (L-alanyl-gamma-D-glutamyl-meso-2,6-diaminopimelate) tripeptide + D-alanine | system | 3.4.17.13 | g2863 or g2991 or g3577 or g3681 | -
L,D transpeptidase | CPD-17926 + CPD-17931 → a nascent peptidoglycan with L,D cross links (meso-diaminopimelate containing) + D-alanine | system | - | g2863 | -